One subsystem of AGORA2 Bacteroides vulgatus ERR2221206, a genome-scale metabolic model of Bacteroides vulgatus ERR2221206, version 2.01: 103 reactions and 16 genes.

reaction | equation | compartment | EC | gene rule | PMID
1-tetradecanoyl-sn-glycerol 3-phosphate O-acyltransferase (n-C12:0) | 1-acyl-sn-glycerol 3-phosphate(2-) + Dodecanoyl-ACP (n-C12:0ACP) => acyl carrier protein + 1,2-didodecanoyl-sn-glycerol 3-phosphate | cytosol | 2.3.1.51 | ERR2221206.contigs.RAST.CDS.4337 or ERR2221206.contigs.RAST.CDS.17 or ERR2221206.contigs.RAST.CDS.4538 or ERR2221206.contigs.RAST.CDS.2189 | -
2-methylbutanoyl-CoA[acyl-carrier-protein] transferase | 2-methylbutanoyl-CoA(4-) + acyl carrier protein <=> 2-methylbutanoyl-ACP,2-methylbutyryl-ACP + CoA | cytosol | 2.3.1.180 | ERR2221206.contigs.RAST.CDS.2580 | -
14-methyl-hexa-decanoyl-ACP[acyl-carrier-protein] transferase | 14-methyl-hexa-decanoyl-ACP + CoA <=> acyl carrier protein + fa12coa,Anteiso-C17:0 CoA Anteisoheptadecanoyl-CoA | cytosol | 2.3.1.180 | ERR2221206.contigs.RAST.CDS.2580 | -
12-methyl-tetra-decanoyl-ACP[acyl-carrier-protein] transferase | 12-methyl-tetra-decanoyl-ACP + CoA <=> acyl carrier protein + fa4coa,Anteiso-C15:0 CoA Anteisopentadecanoyl-CoA | cytosol | 2.3.1.180 | ERR2221206.contigs.RAST.CDS.2580 | -
2-methylpropionyl-CoA[acyl-carrier-protein] transferase | acyl carrier protein + isobutyryl-CoA(4-) <=> 2-methylpropionyl-ACP,isobutyryl-ACP + CoA | cytosol | 2.3.1.180 | ERR2221206.contigs.RAST.CDS.2580 | -
14-methyl-pentadecanoyl-ACP[acyl-carrier-protein] transferase | 14-methyl-pentadecanoyl-ACP + CoA <=> acyl carrier protein + fa6coa,Iso-C16:0 CoA Isohexadecanoyl-CoA | cytosol | 2.3.1.180 | ERR2221206.contigs.RAST.CDS.2580 | -
15-methyl-hexa-decanoyl-ACP[acyl-carrier-protein] transferase | 15-methyl-hexa-decanoyl-ACP + CoA <=> acyl carrier protein + fa11coa, Iso-C17:0 CoA Isoheptadecanoyl-CoA | cytosol | 2.3.1.180 | ERR2221206.contigs.RAST.CDS.2580 | -
13-methyl-tetra-decanoyl-ACP[acyl-carrier-protein] transferase | 13-methyl-tetra-decanoyl-ACP + CoA <=> acyl carrier protein + fa3coa,Iso-C15:0 CoA Isopentadecanoyl-CoA | cytosol | 2.3.1.180 | ERR2221206.contigs.RAST.CDS.2580 | -
12-methyl-tridecanoyl-ACP[acyl-carrier-protein] transferase | 12-methyl-tridecanoyl-ACP + CoA <=> acyl carrier protein + fa1coa,Iso-C14:0 CoA Isotetradecanoyl-CoA | cytosol | 2.3.1.180 | ERR2221206.contigs.RAST.CDS.2580 | -
3-methylbutanoyl-CoA[acyl-carrier-protein] transferase | acyl carrier protein + Isovaleryl-CoA <=> 3-methylbutanoyl-ACP,isovaleryl-ACP + CoA | cytosol | 2.3.1.180 | ERR2221206.contigs.RAST.CDS.2580 | -
hexadecanoyl-ACP[acyl-carrier-protein] transferase | CoA + Palmitoyl-ACP (n-C16:0ACP) <=> acyl carrier protein + Palmitoyl-CoA (n-C16:0CoA) | cytosol | 2.3.1.180 | ERR2221206.contigs.RAST.CDS.2580 | -
stearyl-ACP[acyl-carrier-protein] transferase | CoA + Octadecanoyl-ACP (n-C18:0ACP) <=> acyl carrier protein + Stearoyl-CoA (n-C18:0CoA) | cytosol | 2.3.1.180 | ERR2221206.contigs.RAST.CDS.2580 | -
tetradecanoyl-ACP[acyl-carrier-protein] transferase | CoA + Myristoyl-ACP (n-C14:0ACP) <=> acyl carrier protein + Tetradecanoyl-CoA (n-C14:0CoA) | cytosol | 2.3.1.180 | ERR2221206.contigs.RAST.CDS.2580 | -
myristoyl-1-acylglycerol-3-phosphate O-acyltransferase | 1-tetradecanoyl-sn-glycerol 3-phosphate + Tetradecanoyl-CoA (n-C14:0CoA) => CoA + 1,2-ditetradecanoyl-sn-glycerol 3-phosphate | cytosol | 2.3.1.51 | ERR2221206.contigs.RAST.CDS.4538 or ERR2221206.contigs.RAST.CDS.17 or ERR2221206.contigs.RAST.CDS.4337 or ERR2221206.contigs.RAST.CDS.2189 | -
CDP-diacylglycerol synthetase (n-C14:0) | CTP + H+ + 1,2-ditetradecanoyl-sn-glycerol 3-phosphate => CDP-1,2-ditetradecanoylglycerol + Diphosphate | cytosol | 2.7.7.41 | ERR2221206.contigs.RAST.CDS.2159 | -
Phosphatidylserine syntase (n-C14:0) | CDP-1,2-ditetradecanoylglycerol + L-serine => CMP + H+ + phosphatidylserine (ditetradecanoyl, n-C14:0) | cytosol | 2.7.8.8 | ERR2221206.contigs.RAST.CDS.4096 | -
Phosphatidylserine decarboxylase (n-C14:0) | H+ + phosphatidylserine (ditetradecanoyl, n-C14:0) => CO2 + phosphatidylethanolamine (ditetradecanoyl, n-C14:0) | cytosol | 4.1.1.65 | ERR2221206.contigs.RAST.CDS.4095 | -
stearoyl-1-acylglycerol-3-phosphate O-acyltransferase | 1-octadecanoyl-sn-glycerol 3-phosphate + Stearoyl-CoA (n-C18:0CoA) => CoA + 1,2-dioctadecanoyl-sn-glycerol 3-phosphate | cytosol | 2.3.1.51 | ERR2221206.contigs.RAST.CDS.4337 or ERR2221206.contigs.RAST.CDS.17 or ERR2221206.contigs.RAST.CDS.4538 or ERR2221206.contigs.RAST.CDS.2189 | -
CDP-diacylglycerol synthetase (n-C18:0) | CTP + H+ + 1,2-dioctadecanoyl-sn-glycerol 3-phosphate => CDP-1,2-dioctadecanoylglycerol + Diphosphate | cytosol | 2.7.7.41 | ERR2221206.contigs.RAST.CDS.2159 | -
Phosphatidylglycerol synthase (n-C18:0) | CDP-1,2-dioctadecanoylglycerol + Glycerol 3-phosphate => CMP + H+ + Phosphatidylglycerophosphate (dioctadecanoyl, n-C18:0) | cytosol | 2.7.8.5 | - | -
phosphatidylglycerol phosphate phosphatase (n-C18:0) | H2O + Phosphatidylglycerophosphate (dioctadecanoyl, n-C18:0) => Phosphatidylglycerol (dioctadecanoyl, n-C18:0) + phosphate | cytosol | 3.1.3.27 | - | -
stearoyl-cardiolipin synthase | 2 Phosphatidylglycerol (dioctadecanoyl, n-C18:0) <=> cardiolipin (tetraoctadecanoyl, n-C18:0) + Glycerol | cytosol | 2.7.8.- | ERR2221206.contigs.RAST.CDS.2142 or ERR2221206.contigs.RAST.CDS.2044 | -
myristoyl-cardiolipin synthase | 2 Phosphatidylglycerol (ditetradecanoyl, n-C14:0) <=> cardiolipin (tetratetradecanoyl, n-C14:0) + Glycerol | cytosol | 2.7.8.- | ERR2221206.contigs.RAST.CDS.2142 or ERR2221206.contigs.RAST.CDS.2044 | -
palmitoyl-cardiolipin synthase | 2 Phosphatidylglycerol (dihexadecanoyl, n-C16:0) <=> cardiolipin (tetrahexadecanoyl, n-C16:0) + Glycerol | cytosol | 2.7.8.- | ERR2221206.contigs.RAST.CDS.2044 or ERR2221206.contigs.RAST.CDS.2142 | -
anteisopentadecanoyl-cardiolipin synthase | 2 Phosphatidylglycerol (12-methyl-tetradecanoyl, anteiso-C15) <=> cardiolipin (12-methyl-tetradecanoyl, anteiso-C15) + Glycerol | cytosol | 2.7.8.- | ERR2221206.contigs.RAST.CDS.2044 or ERR2221206.contigs.RAST.CDS.2142 | -
anteisoheptadecanoyl-cardiolipin synthase | 2 Phosphatidylglycerol (14-methyl-hexadecanoyl, anteiso-C17) <=> cardiolipin (14-methyl-hexadecanoyl, anteiso-C17) + Glycerol | cytosol | 2.7.8.- | ERR2221206.contigs.RAST.CDS.2142 or ERR2221206.contigs.RAST.CDS.2044 | -
isotetradecanoyl-cardiolipin synthase | 2 Phosphatidylglycerol (12-methyltridecanoyl, iso-C14) <=> cardiolipin (12-methyl-tridecanoyl, iso-C14) + Glycerol | cytosol | 2.7.8.- | ERR2221206.contigs.RAST.CDS.2142 or ERR2221206.contigs.RAST.CDS.2044 | -
isopentadecanoyl-cardiolipin synthase | 2 Phosphatidylglycerol (13-methyltetradecanoyl, iso-C15) <=> cardiolipin (13-methyl-tetradecanoyl, iso-C15) + Glycerol | cytosol | 2.7.8.- | ERR2221206.contigs.RAST.CDS.2142 or ERR2221206.contigs.RAST.CDS.2044 | -
isohexadecanoyl-cardiolipin synthase | 2 Phosphatidylglycerol (14-methylpentadecanoyl, iso-C16) <=> cardiolipin (14-methyl-pentadecanoyl, iso-C16) + Glycerol | cytosol | 2.7.8.- | ERR2221206.contigs.RAST.CDS.2142 or ERR2221206.contigs.RAST.CDS.2044 | -
isoheptadecanoyl-cardiolipin synthase | 2 Phosphatidylglycerol (15-methyl-hexadecanoyl, iso-C17) <=> cardiolipin (15-methyl-hexadecanoyl, iso-C17) + Glycerol | cytosol | 2.7.8.- | ERR2221206.contigs.RAST.CDS.2044 or ERR2221206.contigs.RAST.CDS.2142 | -
Phosphatidylserine syntase (n-C18:0) | CDP-1,2-dioctadecanoylglycerol + L-serine => CMP + H+ + phosphatidylserine (dioctadecanoyl, n-C18:0) | cytosol | 2.7.8.8 | ERR2221206.contigs.RAST.CDS.4096 | -
Phosphatidylserine decarboxylase (n-C18:0) | H+ + phosphatidylserine (dioctadecanoyl, n-C18:0) => CO2 + phosphatidylethanolamine (dioctadecanoyl, n-C18:0) | cytosol | 4.1.1.65 | ERR2221206.contigs.RAST.CDS.4095 | -
palmitoyl-1-acylglycerol-3-phosphate O-acyltransferase | 1-hexadecanoyl-sn-glycerol 3-phosphate + Palmitoyl-CoA (n-C16:0CoA) => CoA + 1,2-dihexadecanoyl-sn-glycerol 3-phosphate | cytosol | 2.3.1.51 | ERR2221206.contigs.RAST.CDS.2189 or ERR2221206.contigs.RAST.CDS.17 or ERR2221206.contigs.RAST.CDS.4337 or ERR2221206.contigs.RAST.CDS.4538 | -
CDP-diacylglycerol synthetase (n-C16:0) | CTP + H+ + 1,2-dihexadecanoyl-sn-glycerol 3-phosphate => CDP-1,2-dihexadecanoylglycerol + Diphosphate | cytosol | 2.7.7.41 | ERR2221206.contigs.RAST.CDS.2159 | -
Phosphatidylserine syntase (n-C16:0) | CDP-1,2-dihexadecanoylglycerol + L-serine => CMP + H+ + phosphatidylserine (dihexadecanoyl, n-C16:0) | cytosol | 2.7.8.8 | ERR2221206.contigs.RAST.CDS.4096 | -
Phosphatidylserine decarboxylase (n-C16:0) | H+ + phosphatidylserine (dihexadecanoyl, n-C16:0) => CO2 + phosphatidylethanolamine (dihexadecanoyl, n-C16:0) | cytosol | 4.1.1.65 | ERR2221206.contigs.RAST.CDS.4095 | -
isotetradecanoyl-1-acylglycerol-3-phosphate O-acyltransferase | 1-isotetradecanoyl-sn-glycerol 3-phosphate (12-methyl-tridecanoyl, iso-C14) + fa1coa,Iso-C14:0 CoA Isotetradecanoyl-CoA => CoA + H+ + 1,2-diisotetradecanoyl-sn-glycerol 3-phosphate (12-methyl-tridecanoyl, iso-C14) | cytosol | 2.3.1.51 | ERR2221206.contigs.RAST.CDS.2189 or ERR2221206.contigs.RAST.CDS.4538 or ERR2221206.contigs.RAST.CDS.17 or ERR2221206.contigs.RAST.CDS.4337 | -
isotetradecanoyl-phosphatidate cytidylyltransferase | CTP + H+ + 1,2-diisotetradecanoyl-sn-glycerol 3-phosphate (12-methyl-tridecanoyl, iso-C14) => CDP-1,2-diisotetradecanoylglycerol (12-methyl-tridecanoyl, iso-C14) + Diphosphate | cytosol | 2.7.7.41 | ERR2221206.contigs.RAST.CDS.2159 | -
isotetradecanoyl-CDPdiacylglycerol-serine O-phosphatidyltransferase | CDP-1,2-diisotetradecanoylglycerol (12-methyl-tridecanoyl, iso-C14) + L-serine => CMP + H+ + Phosphatidylserine (12-methyl-tridecanoyl, iso-C14) | cytosol | 2.7.8.8 | ERR2221206.contigs.RAST.CDS.4096 | -
isotetradecanoyl-phosphatidylserine decarboxylase | H+ + Phosphatidylserine (12-methyl-tridecanoyl, iso-C14) => CO2 + Phosphatidylethanolamine (12-methyl-tridecanoyl, iso-C14) | cytosol | 4.1.1.65 | ERR2221206.contigs.RAST.CDS.4095 | -
isopentadecanoyl-1-acylglycerol-3-phosphate O-acyltransferase | 1-isopentadecanoyl-sn-glycerol 3-phosphate (13-methyl-tetradecanoyl, iso-C15) + fa3coa,Iso-C15:0 CoA Isopentadecanoyl-CoA => CoA + H+ + 1,2-diisopentadecanoyl-sn-glycerol 3-phosphate (13-methyl-tetradecanoyl, iso-C15) | cytosol | 2.3.1.51 | ERR2221206.contigs.RAST.CDS.2189 or ERR2221206.contigs.RAST.CDS.17 or ERR2221206.contigs.RAST.CDS.4337 or ERR2221206.contigs.RAST.CDS.4538 | -
isopentadecanoyl-phosphatidate cytidylyltransferase | CTP + H+ + 1,2-diisopentadecanoyl-sn-glycerol 3-phosphate (13-methyl-tetradecanoyl, iso-C15) => CDP-1,2-diisopentadecanoylglycerol (13-methyl-tetradecanoyl, iso-C15) + Diphosphate | cytosol | 2.7.7.41 | ERR2221206.contigs.RAST.CDS.2159 | -
isopentadecanoyl-CDPdiacylglycerol-serine O-phosphatidyltransferase | CDP-1,2-diisopentadecanoylglycerol (13-methyl-tetradecanoyl, iso-C15) + L-serine => CMP + H+ + Phosphatidylserine (13-methyl-tetradecanoyl, iso-C15) | cytosol | 2.7.8.8 | ERR2221206.contigs.RAST.CDS.4096 | -
isopentadecanoyl-phosphatidylserine decarboxylase | H+ + Phosphatidylserine (13-methyl-tetradecanoyl, iso-C15) => CO2 + Phosphatidylethanolamine (13-methyl-tetradecanoyl, iso-C15) | cytosol | 4.1.1.65 | ERR2221206.contigs.RAST.CDS.4095 | -
isoheptadecanoyl-1-acylglycerol-3-phosphate O-acyltransferase | 1-isoheptadecanoyl-sn-glycerol 3-phosphate (15-methyl-hexadecanoyl, iso-C17) + fa11coa, Iso-C17:0 CoA Isoheptadecanoyl-CoA => CoA + 1,2-diisoheptadecanoyl-sn-glycerol 3-phosphate (15-methyl-hexadecanoyl, iso-C17) | cytosol | 2.3.1.51 | ERR2221206.contigs.RAST.CDS.2189 or ERR2221206.contigs.RAST.CDS.4538 or ERR2221206.contigs.RAST.CDS.4337 or ERR2221206.contigs.RAST.CDS.17 | -
isoheptadecanoyl-phosphatidate cytidylyltransferase | CTP + H+ + 1,2-diisoheptadecanoyl-sn-glycerol 3-phosphate (15-methyl-hexadecanoyl, iso-C17) => CDP-1,2-diisoheptadecanoylglycerol (15-methyl-hexadecanoyl, iso-C17) + Diphosphate | cytosol | 2.7.7.41 | ERR2221206.contigs.RAST.CDS.2159 | -
isoheptadecanoyl-CDPdiacylglycerolsn-glycerol-3-phosphate 3-phosphatidyltransferase | CDP-1,2-diisoheptadecanoylglycerol (15-methyl-hexadecanoyl, iso-C17) + Glycerol 3-phosphate => CMP + H+ + Phosphatidylglycerophosphate (15-methyl-hexadecanoyl, iso-C17) | cytosol | 2.7.8.5 | - | -
isoheptadecanoyl-Phosphatidylglycerophosphate phosphohydrolase | H2O + Phosphatidylglycerophosphate (15-methyl-hexadecanoyl, iso-C17) => Phosphatidylglycerol (15-methyl-hexadecanoyl, iso-C17) + phosphate | cytosol | 3.1.3.27 | - | -
isoheptadecanoyl-CDPdiacylglycerol-serine O-phosphatidyltransferase | CDP-1,2-diisoheptadecanoylglycerol (15-methyl-hexadecanoyl, iso-C17) + L-serine => CMP + H+ + Phosphatidylserine (15-methyl-hexadecanoyl, iso-C17) | cytosol | 2.7.8.8 | ERR2221206.contigs.RAST.CDS.4096 | -
isoheptadecanoyl-phosphatidylserine decarboxylase | H+ + Phosphatidylserine (15-methyl-hexadecanoyl, iso-C17) => CO2 + Phosphatidylethanolamine (15-methyl-hexadecanoyl, iso-C17) | cytosol | 4.1.1.65 | ERR2221206.contigs.RAST.CDS.4095 | -
isoheptadecanoyl-glycerol-3-phosphate O-acyltransferase | Glycerol 3-phosphate + fa11coa, Iso-C17:0 CoA Isoheptadecanoyl-CoA => 1-isoheptadecanoyl-sn-glycerol 3-phosphate (15-methyl-hexadecanoyl, iso-C17) + CoA | cytosol | 2.3.1.15 | - | -
isohexadecanoyl-1-acylglycerol-3-phosphate O-acyltransferase | 1-isohexadecanoyl-sn-glycerol 3-phosphate (14-methyl-pentadecanoyl, iso-C16) + fa6coa,Iso-C16:0 CoA Isohexadecanoyl-CoA => CoA + H+ + 1,2-diisohexadecanoyl-sn-glycerol 3-phosphate (14-methyl-pentadecanoyl, iso-C16) | cytosol | 2.3.1.51 | ERR2221206.contigs.RAST.CDS.17 or ERR2221206.contigs.RAST.CDS.4337 or ERR2221206.contigs.RAST.CDS.4538 or ERR2221206.contigs.RAST.CDS.2189 | -
isohexadecanoyl-phosphatidate cytidylyltransferase | CTP + H+ + 1,2-diisohexadecanoyl-sn-glycerol 3-phosphate (14-methyl-pentadecanoyl, iso-C16) => CDP-1,2-diisohexadecanoylglycerol (14-methyl-pentadecanoyl, iso-C16) + Diphosphate | cytosol | 2.7.7.41 | ERR2221206.contigs.RAST.CDS.2159 | -
isohexadecanoyl-CDPdiacylglycerol-serine O-phosphatidyltransferase | CDP-1,2-diisohexadecanoylglycerol (14-methyl-pentadecanoyl, iso-C16) + L-serine => CMP + H+ + Phosphatidylserine (14-methyl-pentadecanoyl, iso-C16) | cytosol | 2.7.8.8 | ERR2221206.contigs.RAST.CDS.4096 | -
isohexadecanoyl-phosphatidylserine decarboxylase | H+ + Phosphatidylserine (14-methyl-pentadecanoyl, iso-C16) => CO2 + Phosphatidylethanolamine (14-methyl-pentadecanoyl, iso-C16) | cytosol | 4.1.1.65 | ERR2221206.contigs.RAST.CDS.4095 | -
anteisopentadecanoyl-1-acylglycerol-3-phosphate O-acyltransferase | 1-anteisopentadecanoyl-sn-glycerol 3-phosphate (12-methyl-tetradecanoyl, anteiso-C15) + fa4coa,Anteiso-C15:0 CoA Anteisopentadecanoyl-CoA => CoA + H+ + 1,2-dianteisopentadecanoyl-sn-glycerol 3-phosphate (12-methyl-tetradecanoyl, anteiso-C15) | cytosol | 2.3.1.51 | ERR2221206.contigs.RAST.CDS.2189 or ERR2221206.contigs.RAST.CDS.4337 or ERR2221206.contigs.RAST.CDS.17 or ERR2221206.contigs.RAST.CDS.4538 | -
anteisopentadecanoyl-phosphatidate cytidylyltransferase | CTP + H+ + 1,2-dianteisopentadecanoyl-sn-glycerol 3-phosphate (12-methyl-tetradecanoyl, anteiso-C15) => CDP-1,2-dianteisopentadecanoylglycerol (12-methyl-tetradecanoyl, anteiso-C15) + Diphosphate | cytosol | 2.7.7.41 | ERR2221206.contigs.RAST.CDS.2159 | -
anteisopentadecanoyl-CDPdiacylglycerol-serine O-phosphatidyltransferase | CDP-1,2-dianteisopentadecanoylglycerol (12-methyl-tetradecanoyl, anteiso-C15) + L-serine => CMP + H+ + Phosphatidylserine (12-methyl-tetradecanoyl, anteiso-C15) | cytosol | 2.7.8.8 | ERR2221206.contigs.RAST.CDS.4096 | -
anteisopentadecanoyl-phosphatidylserine decarboxylase | H+ + Phosphatidylserine (12-methyl-tetradecanoyl, anteiso-C15) => CO2 + Phosphatidylethanolamine (12-methyl-tetradecanoyl, anteiso-C15) | cytosol | 4.1.1.65 | ERR2221206.contigs.RAST.CDS.4095 | -
anteisoheptadecanoyl-1-acylglycerol-3-phosphate O-acyltransferase | 1-anteisoheptadecanoyl-sn-glycerol 3-phosphate (14-methyl-hexadecanoyl, anteiso-C17) + fa12coa,Anteiso-C17:0 CoA Anteisoheptadecanoyl-CoA => CoA + 1,2-dianteisoheptadecanoyl-sn-glycerol 3-phosphate (14-methyl-hexadecanoyl, anteiso-C17) | cytosol | 2.3.1.51 | ERR2221206.contigs.RAST.CDS.2189 or ERR2221206.contigs.RAST.CDS.4538 or ERR2221206.contigs.RAST.CDS.4337 or ERR2221206.contigs.RAST.CDS.17 | -
anteisoheptadecanoyl-phosphatidate cytidylyltransferase | CTP + H+ + 1,2-dianteisoheptadecanoyl-sn-glycerol 3-phosphate (14-methyl-hexadecanoyl, anteiso-C17) => CDP-1,2-dianteisoheptadecanoylglycerol (14-methyl-hexadecanoyl, anteiso-C17) + Diphosphate | cytosol | 2.7.7.41 | ERR2221206.contigs.RAST.CDS.2159 | -
anteisoheptadecanoyl-CDPdiacylglycerolsn-glycerol-3-phosphate 3-phosphatidyltransferase | CDP-1,2-dianteisoheptadecanoylglycerol (14-methyl-hexadecanoyl, anteiso-C17) + Glycerol 3-phosphate => CMP + H+ + Phosphatidylglycerophosphate (14-methyl-hexadecanoyl, anteiso-C17) | cytosol | 2.7.8.5 | - | -
anteisoheptadecanoyl-Phosphatidylglycerophosphate phosphohydrolase | H2O + Phosphatidylglycerophosphate (14-methyl-hexadecanoyl, anteiso-C17) => Phosphatidylglycerol (14-methyl-hexadecanoyl, anteiso-C17) + phosphate | cytosol | 3.1.3.27 | - | -
anteisoheptadecanoyl-CDPdiacylglycerol-serine O-phosphatidyltransferase | CDP-1,2-dianteisoheptadecanoylglycerol (14-methyl-hexadecanoyl, anteiso-C17) + L-serine => CMP + H+ + Phosphatidylserine (14-methyl-hexadecanoyl, anteiso-C17) | cytosol | 2.7.8.8 | ERR2221206.contigs.RAST.CDS.4096 | -
anteisoheptadecanoyl-phosphatidylserine decarboxylase | H+ + Phosphatidylserine (14-methyl-hexadecanoyl, anteiso-C17) => CO2 + Phosphatidylethanolamine (14-methyl-hexadecanoyl, anteiso-C17) | cytosol | 4.1.1.65 | ERR2221206.contigs.RAST.CDS.4095 | -
anteisoheptadecanoyl-glycerol-3-phosphate O-acyltransferase | fa12coa,Anteiso-C17:0 CoA Anteisoheptadecanoyl-CoA + Glycerol 3-phosphate => 1-anteisoheptadecanoyl-sn-glycerol 3-phosphate (14-methyl-hexadecanoyl, anteiso-C17) + CoA | cytosol | 2.3.1.15 | - | -
CDP-diacylglycerol synthetase (n-C12:0) | CTP + H+ + 1,2-didodecanoyl-sn-glycerol 3-phosphate => CDP-1,2-didodecanoylglycerol + Diphosphate | cytosol | 2.7.7.41 | ERR2221206.contigs.RAST.CDS.2159 | -
Phosphatidylserine syntase (n-C12:0) | CDP-1,2-didodecanoylglycerol + L-serine => CMP + H+ + phosphatidylserine (didodecanoyl, n-C12:0) | cytosol | 2.7.8.8 | ERR2221206.contigs.RAST.CDS.4096 | -
Phosphatidylserine decarboxylase (n-C12:0) | H+ + phosphatidylserine (didodecanoyl, n-C12:0) => CO2 + phosphatidylethanolamine (didodecanoyl, n-C12:0) | cytosol | 4.1.1.65 | ERR2221206.contigs.RAST.CDS.4095 | -
1-tetradecanoyl-sn-glycerol 3-phosphate O-acyltransferase (n-C14:0) | 1-tetradecanoyl-sn-glycerol 3-phosphate + Myristoyl-ACP (n-C14:0ACP) => acyl carrier protein + 1,2-ditetradecanoyl-sn-glycerol 3-phosphate | cytosol | 2.3.1.51 | ERR2221206.contigs.RAST.CDS.2189 or ERR2221206.contigs.RAST.CDS.4337 or ERR2221206.contigs.RAST.CDS.17 or ERR2221206.contigs.RAST.CDS.4538 | -
1-tetradec-7-enoyl-sn-glycerol 3-phosphate O-acyltransferase (n-C14:1) | 1-tetradec-7-enoyl-sn-glycerol 3-phosphate + cis-tetradec-7-enoyl-[acyl-carrier protein] (n-C14:1) => acyl carrier protein + 1,2-ditetradec-7-enoyl-sn-glycerol 3-phosphate | cytosol | 2.3.1.51 | ERR2221206.contigs.RAST.CDS.2189 or ERR2221206.contigs.RAST.CDS.17 or ERR2221206.contigs.RAST.CDS.4337 or ERR2221206.contigs.RAST.CDS.4538 | -
CDP-diacylglycerol synthetase (n-C14:1) | CTP + H+ + 1,2-ditetradec-7-enoyl-sn-glycerol 3-phosphate => CDP-1,2-ditetradec-7-enoylglycerol + Diphosphate | cytosol | 2.7.7.41 | ERR2221206.contigs.RAST.CDS.2159 | -
Phosphatidylserine syntase (n-C14:1) | CDP-1,2-ditetradec-7-enoylglycerol + L-serine => CMP + H+ + phosphatidylserine (ditetradec-7-enoyl, n-C14:1) | cytosol | 2.7.8.8 | ERR2221206.contigs.RAST.CDS.4096 | -
Phosphatidylserine decarboxylase (n-C14:1) | H+ + phosphatidylserine (ditetradec-7-enoyl, n-C14:1) => CO2 + phosphatidylethanolamine (ditetradec-7-enoyl, n-C14:1) | cytosol | 4.1.1.65 | ERR2221206.contigs.RAST.CDS.4095 | -
1-hexadecanoyl-sn-glycerol 3-phosphate O-acyltransferase (n-C16:0) | 1-hexadecanoyl-sn-glycerol 3-phosphate + Palmitoyl-ACP (n-C16:0ACP) => acyl carrier protein + 1,2-dihexadecanoyl-sn-glycerol 3-phosphate | cytosol | 2.3.1.51 | ERR2221206.contigs.RAST.CDS.2189 or ERR2221206.contigs.RAST.CDS.4538 or ERR2221206.contigs.RAST.CDS.17 or ERR2221206.contigs.RAST.CDS.4337 | -
1-hexadec-7-enoyl-sn-glycerol 3-phosphate O-acyltransferase (n-C16:1) | 1-hexadec-9-enoyl-sn-glycerol 3-phosphate + cis-hexadec-9-enoyl-[acyl-carrier protein] (n-C16:1) => acyl carrier protein + 1,2-dihexadec-9-enoyl-sn-glycerol 3-phosphate | cytosol | 2.3.1.51 | ERR2221206.contigs.RAST.CDS.2189 or ERR2221206.contigs.RAST.CDS.4337 or ERR2221206.contigs.RAST.CDS.17 or ERR2221206.contigs.RAST.CDS.4538 | -
CDP-diacylglycerol synthetase (n-C16:1) | CTP + H+ + 1,2-dihexadec-9-enoyl-sn-glycerol 3-phosphate => CDP-1,2-dihexadec-9-enoylglycerol + Diphosphate | cytosol | 2.7.7.41 | ERR2221206.contigs.RAST.CDS.2159 | -
Phosphatidylserine syntase (n-C16:1) | CDP-1,2-dihexadec-9-enoylglycerol + L-serine => CMP + H+ + phosphatidylserine (dihexadec-9-enoyl, n-C16:1) | cytosol | 2.7.8.8 | ERR2221206.contigs.RAST.CDS.4096 | -
Phosphatidylserine decarboxylase (n-C16:1) | H+ + phosphatidylserine (dihexadec-9-enoyl, n-C16:1) => CO2 + phosphatidylethanolamine (dihexadec-9enoyl, n-C16:1) | cytosol | 4.1.1.65 | ERR2221206.contigs.RAST.CDS.4095 | -
1-octadecanoyl-sn-glycerol 3-phosphate O-acyltransferase (n-C18:0) | 1-octadecanoyl-sn-glycerol 3-phosphate + Octadecanoyl-ACP (n-C18:0ACP) => acyl carrier protein + 1,2-dioctadecanoyl-sn-glycerol 3-phosphate | cytosol | 2.3.1.51 | ERR2221206.contigs.RAST.CDS.4337 or ERR2221206.contigs.RAST.CDS.17 or ERR2221206.contigs.RAST.CDS.4538 or ERR2221206.contigs.RAST.CDS.2189 | -
1-octadec-7-enoyl-sn-glycerol 3-phosphate O-acyltransferase (n-C18:1) | 1-octadec-11-enoyl-sn-glycerol 3-phosphate + cis-octadec-11-enoyl-[acyl-carrier protein] (n-C18:1) => acyl carrier protein + 1,2-dioctadec-11-enoyl-sn-glycerol 3-phosphate | cytosol | 2.3.1.51 | ERR2221206.contigs.RAST.CDS.2189 or ERR2221206.contigs.RAST.CDS.4538 or ERR2221206.contigs.RAST.CDS.4337 or ERR2221206.contigs.RAST.CDS.17 | -
CDP-diacylglycerol synthetase (n-C18:1) | CTP + H+ + 1,2-dioctadec-11-enoyl-sn-glycerol 3-phosphate => CDP-1,2-dioctadec-11-enoylglycerol + Diphosphate | cytosol | 2.7.7.41 | ERR2221206.contigs.RAST.CDS.2159 | -
Phosphatidylserine syntase (n-C18:1) | CDP-1,2-dioctadec-11-enoylglycerol + L-serine => CMP + H+ + phosphatidylserine (dioctadec-11-enoyl, n-C18:1) | cytosol | 2.7.8.8 | ERR2221206.contigs.RAST.CDS.4096 | -
Phosphatidylserine decarboxylase (n-C18:1) | H+ + phosphatidylserine (dioctadec-11-enoyl, n-C18:1) => CO2 + phosphatidylethanolamine (dioctadec-11-enoyl, n-C18:1) | cytosol | 4.1.1.65 | ERR2221206.contigs.RAST.CDS.4095 | -
diacylglycerol kinase (n-C12:0) | 1,2-Diacyl-sn-glycerol (didodecanoyl, n-C12:0) + ATP => ADP + H+ + 1,2-didodecanoyl-sn-glycerol 3-phosphate | cytosol | 2.7.1.107 | ERR2221206.contigs.RAST.CDS.3639 | -
diacylglycerol kinase (n-C14:0) | 1,2-Diacyl-sn-glycerol (ditetradecanoyl, n-C14:0) + ATP => ADP + H+ + 1,2-ditetradecanoyl-sn-glycerol 3-phosphate | cytosol | 2.7.1.107 | ERR2221206.contigs.RAST.CDS.3639 | -
diacylglycerol kinase (n-C14:1) | 1,2-Diacyl-sn-glycerol (ditetradec-7-enoyl, n-C14:1) + ATP => ADP + H+ + 1,2-ditetradec-7-enoyl-sn-glycerol 3-phosphate | cytosol | 2.7.1.107 | ERR2221206.contigs.RAST.CDS.3639 | -
diacylglycerol kinase (n-C16:0) | 1,2-Diacyl-sn-glycerol (dihexadecanoyl, n-C16:0) + ATP => ADP + H+ + 1,2-dihexadecanoyl-sn-glycerol 3-phosphate | cytosol | 2.7.1.107 | ERR2221206.contigs.RAST.CDS.3639 | -
diacylglycerol kinase (n-C16:1) | 1,2-Diacyl-sn-glycerol (dihexadec-9-enoyl, n-C16:1) + ATP => ADP + H+ + 1,2-dihexadec-9-enoyl-sn-glycerol 3-phosphate | cytosol | 2.7.1.107 | ERR2221206.contigs.RAST.CDS.3639 | -
diacylglycerol kinase (n-C18:0) | 1,2-Diacyl-sn-glycerol (dioctadecanoyl, n-C18:0) + ATP => ADP + H+ + 1,2-dioctadecanoyl-sn-glycerol 3-phosphate | cytosol | 2.7.1.107 | ERR2221206.contigs.RAST.CDS.3639 | -
diacylglycerol kinase (n-C18:1) | 1,2-Diacyl-sn-glycerol (dioctadec-11-enoyl, n-C18:1) + ATP => ADP + H+ + 1,2-dioctadec-11-enoyl-sn-glycerol 3-phosphate | cytosol | 2.7.1.107 | ERR2221206.contigs.RAST.CDS.3639 | -
Glycerophosphodiester Phosphodiesterase (Glycerophosphocholine) | sn-Glycero-3-phosphocholine + H2O => Choline + Glycerol 3-phosphate + H+ | cytosol | 3.1.4.2, 3.1.4.46 | ERR2221206.contigs.RAST.CDS.94 or ERR2221206.contigs.RAST.CDS.2793 | -
Glycerol-3-Phosphate Dehydrogenase (NAD) | Glycerol 3-phosphate + NAD+ <=> Dihydroxyacetone phosphate + H+ + NADH | cytosol | 1.1.1.94 | ERR2221206.contigs.RAST.CDS.3164 | -
Alkaline Phosphatase | Dihydroxyacetone phosphate + H2O => glycerone + phosphate | cytosol | 3.1.3.1 | ERR2221206.contigs.RAST.CDS.1311 or ERR2221206.contigs.RAST.CDS.522 | -
glycerol-3-phosphate dehydrogenase (NADP) | Glycerol 3-phosphate + NADP+ => Dihydroxyacetone phosphate + H+ + NADPH | cytosol | 1.1.1.94 | ERR2221206.contigs.RAST.CDS.3164 | -
Glycerophosphodiester phosphodiesterase (Glycerophosphoethanolamine) | sn-Glycero-3-phosphoethanolamine + H2O => Ethanolamine + Glycerol 3-phosphate + H+ | cytosol | 3.1.4.46 | ERR2221206.contigs.RAST.CDS.2793 or ERR2221206.contigs.RAST.CDS.94 | -
Glycerophosphodiester phosphodiesterase (Glycerophosphoglycerol) | Glycerophosphoglycerol + H2O => Glycerol 3-phosphate + Glycerol + H+ | cytosol | 3.1.4.46 | ERR2221206.contigs.RAST.CDS.94 or ERR2221206.contigs.RAST.CDS.2793 | -
anteisoheptadecanoyl-Diacylglycerol kinase | 1,2-Dianteisoheptadecanoyl-sn-glycerol + ATP => ADP + H+ + 1,2-dianteisoheptadecanoyl-sn-glycerol 3-phosphate (14-methyl-hexadecanoyl, anteiso-C17) | cytosol | 2.7.1.107 | ERR2221206.contigs.RAST.CDS.3639 | -
anteisopentadecanoyl-Diacylglycerol kinase | 1,2-Dianteisopentadecanoyl-sn-glycerol + ATP => ADP + H+ + 1,2-dianteisopentadecanoyl-sn-glycerol 3-phosphate (12-methyl-tetradecanoyl, anteiso-C15) | cytosol | 2.7.1.107 | ERR2221206.contigs.RAST.CDS.3639 | -
isoheptadecanoyl-Diacylglycerol kinase | 1,2-Diisoheptadecanoyl-sn-glycerol + ATP => ADP + H+ + 1,2-diisoheptadecanoyl-sn-glycerol 3-phosphate (15-methyl-hexadecanoyl, iso-C17) | cytosol | 2.7.1.107 | ERR2221206.contigs.RAST.CDS.3639 | -
isohexadecanoyl-Diacylglycerol kinase | 1,2-Diisohexadecanoyl-sn-glycerol + ATP => ADP + H+ + 1,2-diisohexadecanoyl-sn-glycerol 3-phosphate (14-methyl-pentadecanoyl, iso-C16) | cytosol | 2.7.1.107 | ERR2221206.contigs.RAST.CDS.3639 | -
isopentadecanoyl-Diacylglycerol kinase | 1,2-Diisopentadecanoyl-sn-glycerol + ATP => ADP + H+ + 1,2-diisopentadecanoyl-sn-glycerol 3-phosphate (13-methyl-tetradecanoyl, iso-C15) | cytosol | 2.7.1.107 | ERR2221206.contigs.RAST.CDS.3639 | -
isotetradecanoyl-Diacylglycerol kinase | 1,2-Diisotetradecanoyl-sn-glycerol + ATP => ADP + H+ + 1,2-diisotetradecanoyl-sn-glycerol 3-phosphate (12-methyl-tridecanoyl, iso-C14) | cytosol | 2.7.1.107 | ERR2221206.contigs.RAST.CDS.3639 | -

Subsystem: Glycerophospholipid metabolism